One subsystem of 883158.3 (emmamglass/ProbioticsAndWomensHealth), a genome-scale metabolic model of Prevotella micans F0438: 6 reactions and 9 genes.
The model file names no subsystems; reactions are grouped by the subsystem or pathway that their identifiers have in BiGG, VMH, KEGG or MetaCyc, so a group may be only a fragment of its pathway.
Gene identifiers with a prefix, such as pmz:HMPREF0659_A5916, appear to be sequence matches in KEGG and can belong to other species.

1. Hexokinase, EC 2.7.1.1, 2.7.1.2
   D-Glucose + ATP ⇌ D-glucose-6-phosphate + ADP + H+  (cytosol)
   Genes: pmz:HMPREF0659_A5916 or myl:C3E77_01360

2. Dttp:Alpha-D-Glucose-1-Phosphate Thymidylyltransferase, EC 2.7.7.24
   TTP + Glucose-1-phosphate ⇌ dTDPglucose + PPi  (cytosol)
   Genes: halr:EFA46_009355 or pdt:Prede_2042 or xyl:ET495_09035

3. Dtdp-Glucose 4,6-Dehydratase, EC 4.2.1.46
   dTDPglucose → H2O + dTDP-4-oxo-6-deoxy-D-glucose  (cytosol)
   Genes: pje:CRM71_10285

4. dTDP-4-dehydro-6-deoxy-D-glucose 3,5-epimerase, EC 5.1.3.13
   dTDP-4-oxo-6-deoxy-D-glucose ⇌ dTDP-4-oxo-L-rhamnose  (cytosol)
   Genes: pfus:ADJ77_08765

5. Dtdp-4-Dehydrorhamnose Reductase, EC 1.1.1.133
   NADPH + H+ + dTDP-4-oxo-L-rhamnose ⇌ dTDP-rhamnose + NADP  (cytosol)
   Genes: pmz:HMPREF0659_A5919

6. 1D-myo-inositol-3-phosphate lyase (isomerizing), EC 5.5.1.4
   6-O-phosphonato-alpha-D-glucopyranose → Inositol 3-phosphate  (cytosol)
   Genes: pdn:HMPREF9137_1224

Subsystem: Streptomycin biosynthesis